Phosphatidylethanolamine Biosynthesis PE(20:4(5Z,8Z,11Z,14Z)/22:2(13Z,16Z)) (SMP0015570, PW016442)

Organism: Homo sapiens
Category: Metabolite Pathway / Metabolic

Reactions and transport:
1. PC(20:4(5Z,8Z,11Z,14Z)/22:2(13Z,16Z)) + L-Serine => PS(20:4(5Z,8Z,11Z,14Z)/22:2(13Z,16Z)) + Choline; enzyme: Phosphatidylserine synthase 1 (PTDSS1); EC 2.7.8.-
2. PS(20:4(5Z,8Z,11Z,14Z)/22:2(13Z,16Z)) => PE(20:4(5Z,8Z,11Z,14Z)/22:2(13Z,16Z)) + Carbon dioxide; enzyme: Phosphatidylserine decarboxylase proenzyme (PISD)
3. Ethanolamine + Adenosine triphosphate => Adenosine diphosphate + Hydrogen Ion + O-Phosphoethanolamine; enzyme: Choline kinase alpha (CHKA); EC 2.7.1.82
4. Cytidine triphosphate + O-Phosphoethanolamine => CDP-Ethanolamine + Pyrophosphate; enzyme: Ethanolamine-phosphate cytidylyltransferase (PCYT2); EC 2.7.7.14
5. DG(20:4(5Z,8Z,11Z,14Z)/22:2(13Z,16Z)/0:0) + CDP-Ethanolamine => Cytidine monophosphate + PE(20:4(5Z,8Z,11Z,14Z)/22:2(13Z,16Z)); enzyme: Choline/ethanolaminephosphotransferase 1 (CEPT1)

Linked pathways:
Phosphatidylcholine Biosynthesis via PC(20:4(5Z,8Z,11Z,14Z)/22:2(13Z,16Z))

Proteins:
Phosphatidylserine synthase 1 (PTDSS1, P48651); Phosphatidylserine decarboxylase proenzyme (PISD, Q9UG56); Ethanolamine-phosphate cytidylyltransferase (PCYT2, Q99447); Choline/ethanolaminephosphotransferase 1 (CEPT1, Q9Y6K0); Choline kinase alpha (CHKA, P35790)

Metabolites:
Adenosine diphosphate; Adenosine triphosphate; CDP-Ethanolamine; Carbon dioxide; Choline; Cytidine monophosphate; Cytidine triphosphate; DG(20:4(5Z,8Z,11Z,14Z)/22:2(13Z,16Z)/0:0); Ethanolamine; Hydrogen Ion; L-Serine; O-Phosphoethanolamine; PC(20:4(5Z,8Z,11Z,14Z)/22:2(13Z,16Z)); PE(20:4(5Z,8Z,11Z,14Z)/22:2(13Z,16Z)); PS(20:4(5Z,8Z,11Z,14Z)/22:2(13Z,16Z)); Pyrophosphate

Summary:
Phosphatidylethanolamines (PE) are a class of phospholipids that incorporate a phosphoric acid headgroup into a diacylglycerol backbone. They are the second most abundant phospholipid in eukaryotic cell membranes, and contrary to phosphatidylcholine, it is concentrated with phosphatidylserine in the cell membrane's inner leaflet. In Homo sapiens, there exist two phosphatidylethanolamine biosynthesis pathways. In the visualization, all enzymes that are dark green in colour are membrane-localized. The first pathway synthesizes phosphatidylethanolamine from ethanolamine via the Kennedy pathway. First, the cytosol-localized enzyme choline/ethanolamine kinase catalyzes the conversion of choline into phosphocholine. Second, choline-phosphate cytidylyltransferase, localized to the endoplasmic reticulum membrane, catalyzes the conversion of phosphocholine to CDP-choline. Last, choline/ethanolaminephosphotransferase catalyzes phosphatidylcholine biosynthesis from CDP-choline. It requires either magnesium or manganese ions as cofactors. Phosphatidylethanolamine is also synthesized from phosphatidylserine at the mitochondrial inner membrane by phosphatidylserine decarboxylase. Phosphatidylserine, itself, is synthesized using a base-exchange reaction with phosphatidylcholine. This reaction is catalyzed by phosphatidylserine synthase which is located in the endoplasmic reticulum membrane.

References:
PMID 22791820, PMID 10893425, PMID 19915674, PMID 1618328, PMID 16554811, PMID 15489334, PMID 9083101, PMID 14702039